Path2Models BMID000000142712: Methane metabolism
Organism: Chlamydia trachomatis A/363
12 reactions and 15 genes.
The model assigns no subsystems; reactions are grouped by the KEGG pathway of their KEGG reaction, so a group may be only a fragment of its pathway. Arrows are two-way because the pipeline did not curate directions.

1. 2-Phospho-D-glycerate 2,3-phosphomutase, EC 5.4.2.1, 5.4.2.4
   3-phospho-D-glycerate ⇌ 2-phospho-D-glycerate  (intracellular)
   Genes: A363_00776 or MetaCyc_GJU4_763_MONOMER

2. 2-phospho-D-glycerate hydro-lyase (phosphoenolpyruvate-forming), EC 4.2.1.11
   H2O + phosphoenolpyruvate ⇌ 2-phospho-D-glycerate  (intracellular)
   Genes: A363_00629 or MetaCyc_GJU4_618_MONOMER

3. ATP:D-fructose-6-phosphate 1-phosphotransferase, EC 2.7.1.11
   H(+) + D-fructofuranose 1,6-bisphosphate(4-) + ADP ⇌ ATP + beta-D-fructofuranose 6-phosphate(2-)  (intracellular)
   Genes: A363_00218

4. D-Fructose-1,6-bisphosphate 1-phosphohydrolase, EC 3.1.3.11
   H2O + D-fructofuranose 1,6-bisphosphate(4-) ⇌ beta-D-fructofuranose 6-phosphate(2-) + phosphate  (intracellular)
   Genes: A363_00218

5. (S)-malate:NAD+ oxidoreductase, EC 1.1.1.299, 1.1.1.37, 1.1.1.38
   H(+) + NADH(2-) + oxaloacetate ⇌ NAD(+) + (S)-malate  (intracellular)
   Genes: A363_00403

6. phosphate:oxaloacetate carboxy-lyase (adding phosphate;phosphoenolpyruvate-forming), EC 4.1.1.31
   H(+) + oxaloacetate + phosphate ⇌ CO(2) + H2O + phosphoenolpyruvate  (intracellular)
   Genes: A363_00764

7. pyruvate:ferredoxin 2-oxidoreductase (CoA-acetylating), EC 1.2.7.-, 1.2.7.1
   H(+) + CO(2) + reduced ferredoxin + acetyl-CoA(4-) ⇌ CoA + oxidized ferredoxin + pyruvate  (intracellular)
   Genes: A363_00262 or A363_00263 or A363_00264 or A363_00599

8. ATP:pyruvate,water phosphotransferase, EC 2.7.9.2
   H2O + pyruvate + ATP ⇌ 2 H(+) + AMP + phosphoenolpyruvate + phosphate  (intracellular)
   Genes: A363_00354

9. D-fructose-1,6-bisphosphate D-glyceraldehyde-3-phosphate-lyase (glycerone-phosphate-forming), EC 4.1.2.13
   D-fructofuranose 1,6-bisphosphate(4-) ⇌ D-glyceraldehyde 3-phosphate + glycerone phosphate  (intracellular)
   Genes: MetaCyc_GJU4_226_MONOMER

10. 5,10-Methylenetetrahydrofolate:glycine hydroxymethyltransferase, EC 2.1.2.1
   (6R)-5,10-methylenetetrahydrofolate + H2O + glycine ⇌ L-serine + (6S)-5,6,7,8-tetrahydrofolate  (intracellular)
   Genes: A363_00465 or MetaCyc_GJU4_458_MONOMER

11. 5,10-methylenetetrahydromethanopterin:glycine hydroxymethyltransferase, EC 2.1.2.-, 2.1.2.1
   H2O + glycine + 5,10-methylenetetrahydromethanopterin(3-) ⇌ L-serine + 5,6,7,8-tetrahydromethanopterin(3-)  (intracellular)
   Genes: A363_00465

12. L-Serine:glyoxylate aminotransferase, EC 2.6.1.45
   L-serine + glyoxylate ⇌ glycine + 3-hydroxypyruvate  (intracellular)
   Genes: A363_00465